KBase model GCF_000227745.2: Nitrogen metabolism
Organism: Thiocystis violascens DSM 198
4 reactions and 7 genes.
The model file names no subsystems; reactions are grouped by the subsystem or pathway that their identifiers have in BiGG, VMH, KEGG or MetaCyc, so a group may be only a fragment of its pathway.

- H+ + H2CO3 <=> H2O + CO2 in the cytosol. carbonate hydro-lyase (carbon-dioxide-forming) (EC 4.2.1.1), encoded by THIVI_RS14440 and THIVI_RS08485 and THIVI_RS21710.
- NADH + 2 O2 + 2 NO <=> NAD + H+ + 2 Nitrate in the cytosol. nitric oxide, NAD(P)H2:oxygen oxidoreductase (EC 1.14.12.17), encoded by THIVI_RS21600.
- NADPH + 2 O2 + 2 NO <=> NADP + H+ + 2 Nitrate in the cytosol. nitric oxide, NADPH2:oxygen oxidoreductase (EC 1.14.12.17), encoded by THIVI_RS21600.
- 16 H2O + 16 ATP + N2 + 8 Reducedferredoxin <=> 16 ADP + 16 Phosphate + 2 NH3 + 6 H+ + 8 Oxidizedferredoxin + H2 in the cytosol. reduced ferredoxin:dinitrogen oxidoreductase (ATP-hydrolysing) (EC 1.18.6.1), encoded by THIVI_RS17680 or THIVI_RS17685 or THIVI_RS17675.

Genes: THIVI_RS14440, THIVI_RS08485, THIVI_RS21710, THIVI_RS21600, THIVI_RS17680, THIVI_RS17685, THIVI_RS17675